Pathway: Metabolic pathways - Mesorhizobium sp. PAMC28654 (part 4 of 5)
KEGG pathway mesi01100
Organism: Mesorhizobium sp. PAMC28654 (Prokaryotes > Bacteria > Alphaproteobacteria > Mesorhizobium)
The steps and any description are KEGG's general ones. This genome's genes are matched to them by orthology.
Only part of this genome's gene assignments is listed here.

[Further reactions]
O-Phospho-L-homoserine <=> L-Threonine. O-Phospho-L-homoserine + H2O <=> L-Threonine + Orthophosphate (R01466, EC 4.2.3.1). Catalysed by threonine synthase: thrC (LGH82_10780).
Pantothenate <=> D-4'-Phosphopantothenate. ATP + Pantothenate <=> ADP + D-4'-Phosphopantothenate (R03018, EC 2.7.1.33). Catalysed by type I pantothenate kinase: coaA (LGH82_16960).
Dephospho-CoA <=> CoA. ATP + Dephospho-CoA <=> ADP + CoA (R00130, EC 2.7.1.24). Catalysed by dephospho-CoA kinase: coaE (LGH82_19655).
Nitrate <=> Nitrite. Nitrite + Acceptor + H2O <=> Nitrate + Reduced acceptor (R00798, EC 1.7.99.-). Catalysed by nitrate reductase / nitrite oxidoreductase, beta subunit: narH (LGH82_05500); nitrate reductase gamma subunit: narI (LGH82_05490).
Trimethylamine <=> 2-(Methylthio)ethanesulfonate. Trimethylamine + Coenzyme M <=> 2-(Methylthio)ethanesulfonate + Dimethylamine (R09124, EC 2.1.1.250). Catalysed by trimethylamine---corrinoid protein Co-methyltransferase: LGH82_08575, LGH82_11770, LGH82_15090, LGH82_15860.
D-Galacturonate <=> D-Tagaturonate (R01983, EC 5.3.1.12). Catalysed by glucuronate isomerase: uxaC.
Acetoacetate <=> (R)-3-Hydroxybutanoate. (R)-3-Hydroxybutanoate + NAD+ <=> Acetoacetate + NADH + H+ (R01361, EC 1.1.1.30). Catalysed by 3-hydroxybutyrate dehydrogenase: LGH82_23310.
GTP <=> (8S)-3',8-Cyclo-7,8-dihydroguanosine 5'-triphosphate. GTP + S-Adenosyl-L-methionine + Reduced acceptor <=> (8S)-3',8-Cyclo-7,8-dihydroguanosine 5'-triphosphate + 5'-Deoxyadenosine + L-Methionine + Acceptor (R09394, EC 4.1.99.22). Catalysed by GTP 3',8-cyclase: moaA (LGH82_04425).
(8S)-3',8-Cyclo-7,8-dihydroguanosine 5'-triphosphate <=> Precursor Z. (8S)-3',8-Cyclo-7,8-dihydroguanosine 5'-triphosphate + H2O <=> Precursor Z + Diphosphate (R11372, EC 4.6.1.17). Catalysed by cyclic pyranopterin monophosphate synthase: moaC (LGH82_03015).
Molybdopterin <=> Adenylated molybdopterin. ATP + Molybdopterin <=> Diphosphate + Adenylated molybdopterin (R09726, EC 2.7.7.75). Catalysed by molybdopterin adenylyltransferase: moaB (LGH82_11265); molybdopterin adenylyltransferase: mog (LGH82_05605).
L-Serine <=> Pyruvate. L-Serine <=> Pyruvate + Ammonia (R00220, EC 4.3.1.19). Catalysed by threonine dehydratase: LGH82_18260.
3-Aminopropanal <=> beta-Alanine. 3-Aminopropanal + NAD+ + H2O <=> beta-Alanine + NADH + H+ (R00904, EC 1.2.1.3). Catalysed by aldehyde dehydrogenase (NAD+): LGH82_29285.
GDP-mannose <=> GDP-4-dehydro-6-deoxy-D-mannose. GDP-mannose <=> GDP-4-dehydro-6-deoxy-D-mannose + H2O (R00888, EC 4.2.1.47). Catalysed by GDPmannose 4,6-dehydratase: gmd (LGH82_25555).
1D-myo-Inositol 3-phosphate <=> myo-Inositol. 1D-myo-Inositol 3-phosphate + H2O <=> myo-Inositol + Orthophosphate (R01187, EC 3.1.3.25). Catalysed by myo-inositol-1(or 4)-monophosphatase: LGH82_08640.
N4-Acetylaminobutanal <=> 4-Acetamidobutanoate. N4-Acetylaminobutanal + NAD+ + H2O <=> 4-Acetamidobutanoate + NADH + H+ (R05050, EC 1.2.1.3). Catalysed by aldehyde dehydrogenase (NAD+): LGH82_29285.
gamma-L-Glutamylputrescine <=> gamma-Glutamyl-gamma-aminobutyraldehyde. gamma-L-Glutamylputrescine + H2O + Oxygen <=> gamma-Glutamyl-gamma-aminobutyraldehyde + Ammonia + Hydrogen peroxide (R07415, EC 1.4.3.-). Catalysed by gamma-glutamylputrescine oxidase: LGH82_13540.
D-Arabinose 5-phosphate <=> 3-Deoxy-D-manno-octulosonate 8-phosphate. 3-Deoxy-D-manno-octulosonate 8-phosphate + Orthophosphate <=> Phosphoenolpyruvate + D-Arabinose 5-phosphate + H2O (R03254, EC 2.5.1.55). Catalysed by 2-dehydro-3-deoxyphosphooctonate aldolase (KDO 8-P synthase): kdsA (LGH82_04035).
6-Phospho-D-gluconate <=> 2-Dehydro-3-deoxy-6-phospho-D-gluconate. 6-Phospho-D-gluconate <=> 2-Dehydro-3-deoxy-6-phospho-D-gluconate + H2O (R02036, EC 4.2.1.12). Catalysed by phosphogluconate dehydratase: edd (LGH82_13565).
Sulfate <=> Adenylyl sulfate. ATP + Sulfate <=> Diphosphate + Adenylyl sulfate (R00529, EC 2.7.7.4). Catalysed by bifunctional enzyme CysN/CysC: cysN (LGH82_10455); sulfate adenylyltransferase subunit 2: cysD (LGH82_10460).
Adenylyl sulfate <=> 3'-Phosphoadenylyl sulfate. ATP + Adenylyl sulfate <=> ADP + 3'-Phosphoadenylyl sulfate (R00509, EC 2.7.1.25). Catalysed by bifunctional enzyme CysN/CysC: cysN.
1-Acyl-sn-glycerol 3-phosphate <=> Phosphatidate. Phosphatidate + CoA <=> 1-Acyl-sn-glycerol 3-phosphate + Acyl-CoA (R02241, EC 2.3.1.51). Catalysed by 1-acyl-sn-glycerol-3-phosphate acyltransferase: LGH82_23830.
2,5-Dioxopentanoate <=> 2-Oxoglutarate. 2,5-Dioxopentanoate + NADP+ + H2O <=> 2-Oxoglutarate + NADPH + H+ (R00264, EC 1.2.1.3). Catalysed by aldehyde dehydrogenase (NAD+): LGH82_29285.
(S)-1-Pyrroline-5-carboxylate <=> L-Proline. L-Proline + NAD+ <=> (S)-1-Pyrroline-5-carboxylate + NADH + H+ (R01248, EC 1.5.1.2). Catalysed by pyrroline-5-carboxylate reductase: proC.
N(alpha)-Acetyl-L-2,4-diaminobutyrate <=> L-2,4-Diaminobutanoate. N(alpha)-Acetyl-L-2,4-diaminobutyrate + H2O <=> L-2,4-Diaminobutanoate + Acetate (R09801, EC 3.5.1.125). Catalysed by N2-acetyl-L-2,4-diaminobutanoate deacetylase: doeB (LGH82_12385).
N-Acetylmuramate <=> N-Acetylmuramic acid alpha-1-phosphate. N-Acetylmuramate + ATP <=> N-Acetylmuramic acid alpha-1-phosphate + ADP (R11024, EC 2.7.1.221). Catalysed by N-acetylmuramate 1-kinase: tsaE (LGH82_16895).
Isocitrate <=> Citrate. Citrate <=> Isocitrate (R01324, EC 4.2.1.3). Catalysed by aconitate hydratase A / 2-methylisocitrate dehydratase: acnA.
alpha-D-Glucose 6-phosphate <=> D-Glucose 1-phosphate. D-Glucose 1-phosphate <=> alpha-D-Glucose 6-phosphate (R00959, EC 5.4.2.2). Catalysed by phosphoglucomutase: LGH82_10390.
UDP-glucuronate <=> UDP-D-xylose. UDP-glucuronate <=> UDP-D-xylose + CO2 (R01384, EC 4.1.1.35). Catalysed by UDP-glucuronate decarboxylase: LGH82_06530, LGH82_18105.
gamma-L-Glutamyl-L-cysteine <=> Glutathione. ATP + gamma-L-Glutamyl-L-cysteine + Glycine <=> ADP + Orthophosphate + Glutathione (R00497, EC 6.3.2.3). Catalysed by glutathione synthase: gshB (LGH82_19205).
Nitrate <=> Nitrite. Nitrate + Hydroquinone <=> Nitrite + Quinone + H2O (R09497, EC 1.7.5.1). Catalysed by nitrate reductase / nitrite oxidoreductase, beta subunit: narH; nitrate reductase gamma subunit: narI.
Starch <=> D-Glucose 1-phosphate. Starch + Orthophosphate <=> Amylose + D-Glucose 1-phosphate (R02111, EC 2.4.1.1). Catalysed by glycogen debranching enzyme: glgX (LGH82_10385).
D-Glucose 1-phosphate <=> D-Glucose 6-phosphate (R08639, EC 5.4.2.2). Catalysed by phosphoglucomutase: LGH82_10390.
UDP-glucuronate <=> UDP-D-galacturonate (R01385, EC 5.1.3.6). Catalysed by UDP-glucuronate 4-epimerase: LGH82_10735.
Hexadecanoic acid <=> Palmitoyl-CoA. ATP + Hexadecanoic acid + CoA <=> AMP + Palmitoyl-CoA + Diphosphate (R01280, EC 6.2.1.3). Catalysed by long-chain-fatty-acid---CoA ligase: LGH82_15060.
Ubiquinone + NADH + H+ => Ubiquinol + NAD+. Ubiquinone + NADH + H+ + 4 H+ <=> Ubiquinol + NAD+ + 4 H+ (R11945, EC 7.1.1.2). Catalysed by NADH-quinone oxidoreductase subunit F: nuoF (LGH82_00140); NADH-quinone oxidoreductase subunit G: nuoG (LGH82_00155); NADH-quinone oxidoreductase subunit H: nuoH (LGH82_00160); NADH-quinone oxidoreductase subunit I: nuoI (LGH82_00165); NADH-quinone oxidoreductase subunit K: nuoK (LGH82_00175); NADH-quinone oxidoreductase subunit L: nuoL (LGH82_00180); NADH-quinone oxidoreductase subunit N: nuoN (LGH82_00190).
2-Oxoadipate <=> Glutaryl-CoA. 2-Oxoadipate + CoA + NAD+ <=> Glutaryl-CoA + CO2 + NADH + H+ (R01933, EC 1.2.1.-). Catalysed by dihydrolipoyl dehydrogenase: lpdA; 2-oxoglutarate dehydrogenase E2 component (dihydrolipoamide succinyltransferase): odhB.
6-Deoxy-6-sulfo-D-fructose <=> 6-Deoxy-6-sulfo-D-fructose 1-phosphate. ATP + 6-Deoxy-6-sulfo-D-fructose <=> ADP + 6-Deoxy-6-sulfo-D-fructose 1-phosphate (R10970, EC 2.7.1.184). Catalysed by sulfofructose kinase: LGH82_23805.
Malonyl-[acyl-carrier protein] + Hexadecanoyl-[acp] <=> 3-Oxostearoyl-[acp]. Hexadecanoyl-[acp] + Malonyl-[acyl-carrier protein] <=> 3-Oxostearoyl-[acp] + Acyl-carrier protein + CO2 (R07762, EC 2.3.1.179, 2.3.1.41). Catalysed by 3-oxoacyl-[acyl-carrier-protein] synthase I: fabB; 3-oxoacyl-[acyl-carrier-protein] synthase II: LGH82_00865, LGH82_00870, LGH82_04840, LGH82_04845, fabF.
3-Oxostearoyl-[acp] <=> (3R)-3-Hydroxyoctadecanoyl-[acyl-carrier protein]. 3-Oxostearoyl-[acp] + NADPH + H+ <=> (3R)-3-Hydroxyoctadecanoyl-[acyl-carrier protein] + NADP+ (R07763, EC 1.1.1.100). Catalysed by 3-oxoacyl-[acyl-carrier protein] reductase: LGH82_02095, LGH82_07645, fabG, LGH82_12185, LGH82_13550, LGH82_16035, LGH82_18660, LGH82_26580.
(3R)-3-Hydroxyoctadecanoyl-[acyl-carrier protein] <=> (2E)-Octadecenoyl-[acp]. (3R)-3-Hydroxyoctadecanoyl-[acyl-carrier protein] <=> (2E)-Octadecenoyl-[acp] + H2O (R07764, EC 2.3.1.-, 4.2.1.-). Catalysed by 3-hydroxyacyl-[acyl-carrier-protein] dehydratase: fabZ.
(2E)-Octadecenoyl-[acp] <=> Octadecanoyl-[acyl-carrier protein]. (2E)-Octadecenoyl-[acp] + NADH + H+ <=> Octadecanoyl-[acyl-carrier protein] + NAD+ (R07765, EC 1.3.1.9). Catalysed by enoyl-[acyl-carrier protein] reductase I: fabI.
Retinol <=> Retinal. Retinol + NAD+ <=> Retinal + NADH + H+ (R02124, EC 1.1.1.1). Catalysed by alcohol dehydrogenase: LGH82_01035; S-(hydroxymethyl)glutathione dehydrogenase / alcohol dehydrogenase: LGH82_01750, LGH82_12685.
CoA <=> Acyl-carrier protein. CoA + Apo-[acyl-carrier protein] <=> Adenosine 3',5'-bisphosphate + Acyl-carrier protein (R01625, EC 2.7.8.7). Catalysed by holo-[acyl-carrier protein] synthase: acpS (LGH82_09805).
Pantetheine 4'-phosphate <=> Dephospho-CoA. Dephospho-CoA + H2O <=> Pantetheine 4'-phosphate + AMP (R03036, EC 3.6.1.9). Catalysed by nucleoside triphosphate diphosphatase: mazG (LGH82_04160).
Methylmalonate <=> (R)-Methylmalonyl-CoA. Methylmalonate + CoA + ATP <=> (R)-Methylmalonyl-CoA + AMP + Diphosphate (R03383, EC 6.2.1.-). Catalysed by malonyl-CoA/methylmalonyl-CoA synthetase: LGH82_19340.
L-Glutamate <=> L-Glutamine. L-Glutamine + H2O <=> L-Glutamate + Ammonia (R00256, EC 3.5.1.2, 6.3.5.5). Catalysed by glutaminase: LGH82_06585; carbamoyl-phosphate synthase large subunit: carB; carbamoyl-phosphate synthase small subunit: carA; phosphoribosylformylglycinamidine synthase subunit PurQ / glutaminase: purQ.
L-Glutamate <=> D-Glutamate (R00260, EC 5.1.1.3). Catalysed by glutamate racemase: murI (LGH82_07415).
2-Oxoglutarate <=> L-Glutamate. 2 L-Glutamate + NADP+ <=> L-Glutamine + 2-Oxoglutarate + NADPH + H+ (R00114, EC 1.4.1.13). Catalysed by glutamate synthase (NADPH) large chain: gltB.
L-Glutamate <=> (S)-1-Pyrroline-5-carboxylate. (S)-1-Pyrroline-5-carboxylate + NAD+ + 2 H2O <=> L-Glutamate + NADH + H+ (R00707, EC 1.2.1.88). Catalysed by RHH-type transcriptional regulator, proline utilization regulon repressor / proline dehydrogenase / delta 1-pyrroline-5-carboxylate dehydrogenase: putA.
Glyoxylate <=> 2-Hydroxy-3-oxopropanoate. 2 Glyoxylate <=> 2-Hydroxy-3-oxopropanoate + CO2 (R00013, EC 4.1.1.47). Catalysed by tartronate-semialdehyde synthase: gcl (LGH82_06405).
L-erythro-4-Hydroxyglutamate <=> L-1-Pyrroline-3-hydroxy-5-carboxylate. L-1-Pyrroline-3-hydroxy-5-carboxylate + NAD+ + 2 H2O <=> L-erythro-4-Hydroxyglutamate + NADH + H+ (R04444, EC 1.2.1.88). Catalysed by RHH-type transcriptional regulator, proline utilization regulon repressor / proline dehydrogenase / delta 1-pyrroline-5-carboxylate dehydrogenase: putA.
L-erythro-4-Hydroxyglutamate <=> L-1-Pyrroline-3-hydroxy-5-carboxylate. L-1-Pyrroline-3-hydroxy-5-carboxylate + NADP+ + 2 H2O <=> L-erythro-4-Hydroxyglutamate + NADPH + H+ (R04445, EC 1.2.1.88). Catalysed by RHH-type transcriptional regulator, proline utilization regulon repressor / proline dehydrogenase / delta 1-pyrroline-5-carboxylate dehydrogenase: putA.
L-erythro-4-Hydroxyglutamate <=> L-4-Hydroxyglutamate semialdehyde. L-erythro-4-Hydroxyglutamate + NADH + H+ <=> L-4-Hydroxyglutamate semialdehyde + NAD+ + H2O (R05051, EC 1.2.1.88). Catalysed by RHH-type transcriptional regulator, proline utilization regulon repressor / proline dehydrogenase / delta 1-pyrroline-5-carboxylate dehydrogenase: putA.
Glyoxylate <=> Glycolate. Glycolate + Acceptor <=> Glyoxylate + Reduced acceptor (R00476, EC 1.1.99.14). Catalysed by glycolate dehydrogenase FAD-linked subunit: LGH82_13225; glycolate dehydrogenase iron-sulfur subunit: glcF.
Pyridoxine <=> Pyridoxine phosphate. ATP + Pyridoxine <=> ADP + Pyridoxine phosphate (R01909, EC 2.7.1.35). Catalysed by pyridoxine kinase: pdxY (LGH82_21510).
Hydroxypyruvate <=> 2-Hydroxy-3-oxopropanoate (R01394, EC 5.3.1.22). Catalysed by hydroxypyruvate isomerase: hyi (LGH82_06400).
Glycine <=> L-Threonine. L-Threonine <=> Glycine + Acetaldehyde (R00751, EC 4.1.2.48). Catalysed by threonine aldolase: LGH82_25620.
L-Threonine <=> L-2-Amino-3-oxobutanoic acid. L-Threonine + NAD+ <=> L-2-Amino-3-oxobutanoic acid + NADH + H+ (R01465, EC 1.1.1.103). Catalysed by threonine 3-dehydrogenase: tdh (LGH82_08495).
Acetate <=> Acetyl-CoA. ATP + Acetate + CoA <=> ADP + Acetyl-CoA + Orthophosphate (R00229, EC 6.2.1.13). Catalysed by acetate---CoA ligase (ADP-forming): LGH82_19815.
Acetate <=> Acetyl adenylate. ATP + Acetate <=> Diphosphate + Acetyl adenylate (R00316, EC 6.2.1.1). Catalysed by acetyl-CoA synthetase: acs.
Acetyl adenylate <=> Acetyl-CoA. Acetyl adenylate + CoA <=> AMP + Acetyl-CoA (R00236, EC 6.2.1.1). Catalysed by acetyl-CoA synthetase: acs.
Acetaldehyde <=> Acetate. Acetaldehyde + NAD+ + H2O <=> Acetate + NADH + H+ (R00710, EC 1.2.1.3). Catalysed by aldehyde dehydrogenase (NAD+): LGH82_29285.
Phosphonoacetaldehyde <=> Phosphonoacetate. Phosphonoacetaldehyde + NAD+ + H2O <=> Phosphonoacetate + NADH + H+ (R04251, EC 1.2.1.-). Catalysed by phosphonoacetaldehyde dehydrogenase: phnY (LGH82_12335).
Phosphonoacetate <=> Acetate. Phosphonoacetate + H2O <=> Acetate + Orthophosphate (R00318, EC 3.11.1.2). Catalysed by phosphonoacetate hydrolase: phnA (LGH82_12340).
Methylphosphonate <=> alpha-D-Ribose 1-methylphosphonate 5-triphosphate. ATP + Methylphosphonate <=> alpha-D-Ribose 1-methylphosphonate 5-triphosphate + Adenine (R10185, EC 2.7.8.37). Catalysed by alpha-D-ribose 1-methylphosphonate 5-triphosphate synthase subunit PhnL: phnL (LGH82_24535); alpha-D-ribose 1-methylphosphonate 5-triphosphate synthase subunit PhnH: phnH (LGH82_24555); alpha-D-ribose 1-methylphosphonate 5-triphosphate synthase subunit PhnG: phnG (LGH82_24560).
alpha-D-Ribose 1-methylphosphonate 5-triphosphate <=> alpha-D-Ribose 1-methylphosphonate 5-phosphate. alpha-D-Ribose 1-methylphosphonate 5-triphosphate + H2O <=> alpha-D-Ribose 1-methylphosphonate 5-phosphate + Diphosphate (R10186, EC 3.6.1.63). Catalysed by alpha-D-ribose 1-methylphosphonate 5-triphosphate diphosphatase: LGH82_12650.
alpha-D-Ribose 1,2-cyclic phosphate 5-phosphate <=> D-Ribose 1,5-bisphosphate. alpha-D-Ribose 1,2-cyclic phosphate 5-phosphate + H2O <=> D-Ribose 1,5-bisphosphate (R10205, EC 3.1.4.55). Catalysed by phosphoribosyl 1,2-cyclic phosphate phosphodiesterase: LGH82_04185.
D-Ribose 1,5-bisphosphate <=> 5-Phospho-alpha-D-ribose 1-diphosphate. D-Ribose 1,5-bisphosphate + ATP <=> 5-Phospho-alpha-D-ribose 1-diphosphate + ADP (R06836, EC 2.7.4.23). Catalysed by ribose 1,5-bisphosphokinase: phnN (LGH82_17130).
Pyruvate <=> (R)-Lactate. (R)-Lactate + 2 Ferricytochrome c <=> Pyruvate + 2 Ferrocytochrome c + 2 H+ (R00197, EC 1.1.2.4). Catalysed by D-lactate dehydrogenase (cytochrome): LGH82_32675.
Pyruvate <=> Acetyl-CoA. Pyruvate + CoA + NAD+ <=> Acetyl-CoA + CO2 + NADH + H+ (R00209, EC 1.2.1.104). Catalysed by pyruvate dehydrogenase E1 component subunit alpha: pdhA (LGH82_04070); dihydrolipoyl dehydrogenase: lpdA; pyruvate dehydrogenase E2 component (dihydrolipoyllysine-residue acetyltransferase): LGH82_18720.
Pyruvate <=> L-Cysteine. L-Cysteine + H2O <=> Hydrogen sulfide + Pyruvate + Ammonia (R00782, EC 4.4.1.1). Catalysed by cystathionine gamma-lyase: LGH82_32390.
L-Cystine <=> Thiocysteine. L-Cystine + H2O <=> Pyruvate + Ammonia + Thiocysteine (R02408, EC 4.4.1.1). Catalysed by cystathionine gamma-lyase: LGH82_32390.
Pyruvate <=> Mercaptopyruvate. Mercaptopyruvate + Thioredoxin <=> Hydrogen sulfide + Pyruvate + Thioredoxin disulfide (R03105, EC 2.8.1.2). Catalysed by thiosulfate/3-mercaptopyruvate sulfurtransferase: sseA (LGH82_03945).
Phosphoenolpyruvate <=> Pyruvate. Nucleoside triphosphate + Pyruvate <=> NDP + Phosphoenolpyruvate (R02320, EC 2.7.1.40). Catalysed by pyruvate kinase: pyk.
2-Oxoglutarate <=> Succinyl-CoA. 2-Oxoglutarate + CoA + NAD+ <=> Succinyl-CoA + CO2 + NADH + H+ (R08549, EC 1.2.1.105). Catalysed by dihydrolipoyl dehydrogenase: lpdA; 2-oxoglutarate dehydrogenase E2 component (dihydrolipoamide succinyltransferase): odhB.
D-Glutamate <=> D-Glutamine. D-Glutamine + H2O <=> D-Glutamate + Ammonia (R01579, EC 3.5.1.2). Catalysed by glutaminase: LGH82_06585; phosphoribosylformylglycinamidine synthase subunit PurQ / glutaminase: purQ.
2-Methylpropanoyl-CoA <=> 2-Methylprop-2-enoyl-CoA. 2-Methylpropanoyl-CoA + Acceptor <=> 2-Methylprop-2-enoyl-CoA + Reduced acceptor (R02661, EC 1.3.8.7). Catalysed by acyl-CoA dehydrogenase: LGH82_16690, LGH82_25370.
2-Methylprop-2-enoyl-CoA <=> (S)-3-Hydroxyisobutyryl-CoA. 2-Methylprop-2-enoyl-CoA + H2O <=> (S)-3-Hydroxyisobutyryl-CoA (R04224, EC 4.2.1.17). Catalysed by enoyl-CoA hydratase: LGH82_14355.
(S)-3-Hydroxyisobutyrate <=> (S)-Methylmalonate semialdehyde. (S)-3-Hydroxyisobutyrate + NAD+ <=> (S)-Methylmalonate semialdehyde + NADH + H+ (R05066, EC 1.1.1.31). Catalysed by 3-hydroxyisobutyrate dehydrogenase: mmsB (LGH82_00780).
(S)-Methylmalonate semialdehyde <=> Methylmalonate. (S)-Methylmalonate semialdehyde + NAD+ + H2O <=> Methylmalonate + NADH + H+ (R03869, EC 1.2.1.3). Catalysed by aldehyde dehydrogenase (NAD+): LGH82_29285.
2-Phenylacetamide <=> Phenylacetic acid. 2-Phenylacetamide + H2O <=> Phenylacetic acid + Ammonia (R02540, EC 3.5.1.4). Catalysed by amidase: LGH82_15300, LGH82_19895, LGH82_29620.
L-Phenylalanine <=> 2-Phenylacetamide. L-Phenylalanine + Oxygen <=> 2-Phenylacetamide + CO2 (R00698, EC 1.11.1.21). Catalysed by catalase-peroxidase: katG (LGH82_27920).
4-Coumaryl alcohol <=> p-Hydroxyphenyl lignin (R04007, EC 1.11.1.21). Catalysed by catalase-peroxidase: katG.
Coniferyl alcohol <=> Guaiacyl lignin (R02596, EC 1.11.1.21). Catalysed by catalase-peroxidase: katG.
Sinapyl alcohol <=> Syringyl lignin (R03919, EC 1.11.1.21). Catalysed by catalase-peroxidase: katG.
Itaconate <=> Itaconyl-CoA. ATP + Itaconate + CoA <=> ADP + Orthophosphate + Itaconyl-CoA (R02404, EC 6.2.1.5). Catalysed by succinyl-CoA synthetase alpha subunit: sucD; succinyl-CoA synthetase beta subunit: sucC.
2-Deoxy-5-keto-D-gluconic acid 6-phosphate <=> 2-Deoxy-5-keto-D-gluconic acid. 2-Deoxy-5-keto-D-gluconic acid + ATP <=> 2-Deoxy-5-keto-D-gluconic acid 6-phosphate + ADP (R05661, EC 2.7.1.92). Catalysed by 5-dehydro-2-deoxygluconokinase: iolC (LGH82_17095).
GTP <=> GMP. GTP + H2O <=> GMP + Diphosphate (R00426, EC 3.6.1.9). Catalysed by nucleoside triphosphate diphosphatase: mazG.
GTP <=> Guanosine 3'-diphosphate 5'-triphosphate. ATP + GTP <=> AMP + Guanosine 3'-diphosphate 5'-triphosphate (R00429, EC 2.7.6.5). Catalysed by GTP diphosphokinase / guanosine-3',5'-bis(diphosphate) 3'-diphosphatase: LGH82_09825.
Guanosine 3',5'-bis(diphosphate) <=> GDP. Guanosine 3',5'-bis(diphosphate) + H2O <=> GDP + Diphosphate (R00336, EC 3.1.7.2). Catalysed by GTP diphosphokinase / guanosine-3',5'-bis(diphosphate) 3'-diphosphatase: LGH82_09825.
GDP <=> GTP. GTP + Pyruvate <=> GDP + Phosphoenolpyruvate (R00430, EC 2.7.1.40). Catalysed by pyruvate kinase: pyk.
Guanine <=> GMP. GMP + Diphosphate <=> Guanine + 5-Phospho-alpha-D-ribose 1-diphosphate (R01229, EC 2.4.2.22, 2.4.2.8). Catalysed by hypoxanthine phosphoribosyltransferase: hpt (LGH82_23865); xanthine phosphoribosyltransferase: gpt (LGH82_06910).
Xanthine <=> Xanthosine 5'-phosphate. Xanthosine 5'-phosphate + Diphosphate <=> Xanthine + 5-Phospho-alpha-D-ribose 1-diphosphate (R02142, EC 2.4.2.22, 2.4.2.8). Catalysed by hypoxanthine phosphoribosyltransferase: hpt; xanthine phosphoribosyltransferase: gpt.
Xanthosine 5'-phosphate <=> Xanthosine. Xanthosine 5'-phosphate + H2O <=> Xanthosine + Orthophosphate (R02719, EC 3.1.3.5). Catalysed by 5'/3'-nucleotidase: surE.
dGTP <=> dGMP. dGTP + H2O <=> dGMP + Diphosphate (R01855, EC 3.6.1.-). Catalysed by XTP/dITP diphosphohydrolase: rdgB (LGH82_18140).
Deoxyguanosine <=> dGMP. dGMP + H2O <=> Deoxyguanosine + Orthophosphate (R01968, EC 3.1.3.5, 3.1.3.89). Catalysed by 5'/3'-nucleotidase: surE; 5'-nucleotidase: LGH82_09700.
Tetrahydrofolate <=> 5,10-Methenyltetrahydrofolate. 5'-Phosphoribosylglycinamide + 5,10-Methenyltetrahydrofolate + H2O <=> 5'-Phosphoribosyl-N-formylglycinamide + Tetrahydrofolate (R04326, EC 2.1.2.2). Catalysed by phosphoribosylglycinamide formyltransferase 1: purN.
Thiosulfate <=> Sulfite. Thiosulfate + Cyanide ion <=> Sulfite + Thiocyanate (R01931, EC 2.8.1.1). Catalysed by thiosulfate/3-mercaptopyruvate sulfurtransferase: sseA.
Adenosine <=> Adenine. Adenosine + Orthophosphate <=> Adenine + alpha-D-Ribose 1-phosphate (R01561, EC 2.4.2.1). Catalysed by purine-nucleoside/S-methyl-5'-thioadenosine phosphorylase / adenosine deaminase: pgeF.
ATP <=> AMP. ATP + H2O <=> AMP + Diphosphate (R00087, EC 3.6.1.9). Catalysed by nucleoside triphosphate diphosphatase: mazG.
dATP <=> dADP. dATP + Pyruvate <=> dADP + Phosphoenolpyruvate (R01138, EC 2.7.1.40). Catalysed by pyruvate kinase: pyk.
dAMP <=> Deoxyadenosine. dAMP + H2O <=> Deoxyadenosine + Orthophosphate (R02088, EC 3.1.3.5, 3.1.3.89). Catalysed by 5'/3'-nucleotidase: surE; 5'-nucleotidase: LGH82_09700.
Deoxyadenosine <=> Deoxyinosine. Deoxyadenosine + H2O <=> Deoxyinosine + Ammonia (R02556, EC 3.5.4.4). Catalysed by adenosine deaminase: LGH82_25245.
Methanesulfonic acid <=> Sulfite. Methanesulfonic acid + Reduced FMN + Oxygen <=> FMN + Sulfite + H2O + Formaldehyde (R10206, EC 1.14.14.34, 1.14.14.5). Catalysed by FMN reductase: msuE (LGH82_11840).
Cob(I)yrinate a,c diamide <=> Adenosyl cobyrinate a,c diamide. Cob(I)yrinate a,c diamide + ATP <=> Adenosyl cobyrinate a,c diamide + Triphosphate (R05220, EC 2.5.1.17). Catalysed by cob(I)alamin adenosyltransferase: cobO.
Hypoxanthine <=> Adenine. Adenine + H2O <=> Hypoxanthine + Ammonia (R01244, EC 3.5.4.2). Catalysed by adenine deaminase: ade (LGH82_06795).
IMP <=> Hypoxanthine. IMP + Diphosphate <=> Hypoxanthine + 5-Phospho-alpha-D-ribose 1-diphosphate (R01132, EC 2.4.2.8). Catalysed by hypoxanthine phosphoribosyltransferase: hpt.
Dimethylallyl diphosphate <=> tRNA containing 6-isopentenyladenosine. Dimethylallyl diphosphate + tRNA adenine <=> Diphosphate + tRNA containing 6-isopentenyladenosine (R01122, EC 2.5.1.75). Catalysed by tRNA dimethylallyltransferase: miaA (LGH82_32850).
3-Methyl-2-oxobutanoic acid <=> [Dihydrolipoyllysine-residue (2-methylpropanoyl)transferase] S-(2-methylpropanoyl)dihydrolipoyllysine. 3-Methyl-2-oxobutanoic acid + Enzyme N6-(lipoyl)lysine <=> [Dihydrolipoyllysine-residue (2-methylpropanoyl)transferase] S-(2-methylpropanoyl)dihydrolipoyllysine + CO2 (R01701, EC 1.2.4.4). Catalysed by 2-oxoisovalerate dehydrogenase E1 component subunit alpha: LGH82_19725; 2-oxoisovalerate dehydrogenase E1 component subunit beta: LGH82_19730; 2-oxoisovalerate dehydrogenase E1 component: LGH82_17205.
2-Oxobutanoate <=> 2-(alpha-Hydroxypropyl)thiamine diphosphate. 2-Oxobutanoate + Thiamin diphosphate <=> 2-(alpha-Hydroxypropyl)thiamine diphosphate + CO2 (R10996, EC 1.2.4.4). Catalysed by 2-oxoisovalerate dehydrogenase E1 component subunit alpha: LGH82_19725; 2-oxoisovalerate dehydrogenase E1 component subunit beta: LGH82_19730; 2-oxoisovalerate dehydrogenase E1 component: LGH82_17205.
2-(alpha-Hydroxypropyl)thiamine diphosphate <=> Enzyme N6-(S-propyldihydrolipoyl)lysine. 2-(alpha-Hydroxypropyl)thiamine diphosphate + Enzyme N6-(lipoyl)lysine <=> Enzyme N6-(S-propyldihydrolipoyl)lysine + Thiamin diphosphate (R10997, EC 1.2.4.4). Catalysed by 2-oxoisovalerate dehydrogenase E1 component subunit alpha: LGH82_19725; 2-oxoisovalerate dehydrogenase E1 component subunit beta: LGH82_19730; 2-oxoisovalerate dehydrogenase E1 component: LGH82_17205.
(S)-3-Methyl-2-oxopentanoic acid <=> [Dihydrolipoyllysine-residue (2-methylpropanoyl)transferase] S-(2-methylbutanoyl)dihydrolipoyllysine. (S)-3-Methyl-2-oxopentanoic acid + Enzyme N6-(lipoyl)lysine <=> [Dihydrolipoyllysine-residue (2-methylpropanoyl)transferase] S-(2-methylbutanoyl)dihydrolipoyllysine + CO2 (R04225, EC 1.2.4.4). Catalysed by 2-oxoisovalerate dehydrogenase E1 component subunit alpha: LGH82_19725; 2-oxoisovalerate dehydrogenase E1 component subunit beta: LGH82_19730; 2-oxoisovalerate dehydrogenase E1 component: LGH82_17205.
alpha-D-Glucose <=> D-Fructose (R00878, EC 5.3.1.5). Catalysed by xylose isomerase: xylA (LGH82_16655).
D-Fructose 1-phosphate <=> Glycerone phosphate. D-Fructose 1-phosphate <=> Glycerone phosphate + D-Glyceraldehyde (R02568, EC 4.1.2.13). Catalysed by fructose-bisphosphate aldolase, class II: fba.
alpha-D-Glucose <=> beta-D-Glucose (R01602, EC 5.1.3.3). Catalysed by aldose 1-epimerase: LGH82_00895.
CTP <=> CMP. CTP + H2O <=> CMP + Diphosphate (R00515, EC 3.6.1.9). Catalysed by nucleoside triphosphate diphosphatase: mazG.
CMP <=> Cytidine. CMP + H2O <=> Cytidine + Orthophosphate (R00511, EC 3.1.3.5). Catalysed by 5'/3'-nucleotidase: surE.
Cytidine <=> Uridine. Cytidine + H2O <=> Uridine + Ammonia (R01878, EC 3.5.4.5). Catalysed by cytidine deaminase: cdd (LGH82_25220).
Uracil <=> Pseudouridine 5'-phosphate. Uracil + D-Ribose 5-phosphate <=> Pseudouridine 5'-phosphate + H2O (R01055, EC 4.2.1.70). Catalysed by pseudouridylate synthase: LGH82_07470.
CDP <=> CMP. ATP + CMP <=> ADP + CDP (R00512, EC 2.7.4.25). Catalysed by CMP/dCMP kinase: cmk (LGH82_16100).
dUDP <=> dUMP. ATP + dUMP <=> ADP + dUDP (R02098, EC 2.7.4.9). Catalysed by dTMP kinase: tmk.
L-Serine <=> 5,10-Methylenetetrahydromethanopterin. L-Serine + 5,6,7,8-Tetrahydromethanopterin <=> 5,10-Methylenetetrahydromethanopterin + Glycine + H2O (R09099, EC 2.1.2.1). Catalysed by glycine hydroxymethyltransferase: LGH82_08070.
N-Acetyl-D-glucosamine <=> N-Acetyl-alpha-D-glucosamine 1-phosphate. N-Acetyl-D-glucosamine + ATP <=> N-Acetyl-alpha-D-glucosamine 1-phosphate + ADP (R08968, EC 2.7.1.162, 2.7.1.-). Catalysed by N-acetylmuramate 1-kinase: tsaE.
Chitobiose <=> N-Acetyl-D-glucosamine. Chitobiose + H2O <=> 2 N-Acetyl-D-glucosamine (R00022, EC 3.2.1.52). Catalysed by beta-N-acetylhexosaminidase: nagZ (LGH82_01215).
Uroporphyrinogen I <=> Coproporphyrinogen I. Uroporphyrinogen I <=> Coproporphyrinogen I + 4 CO2 (R04972, EC 4.1.1.37). Catalysed by uroporphyrinogen decarboxylase: hemE.
Heme <=> Heme O. Heme + H2O + trans,trans-Farnesyl diphosphate <=> Heme O + Diphosphate (R07411, EC 2.5.1.141). Catalysed by heme o synthase: LGH82_10865.
Hydroxyproline <=> L-1-Pyrroline-3-hydroxy-5-carboxylate. Hydroxyproline + NAD+ <=> L-1-Pyrroline-3-hydroxy-5-carboxylate + NADH + H+ (R03291, EC 1.5.1.2). Catalysed by pyrroline-5-carboxylate reductase: proC.
Hydroxyproline <=> L-1-Pyrroline-3-hydroxy-5-carboxylate. Hydroxyproline + NADP+ <=> L-1-Pyrroline-3-hydroxy-5-carboxylate + NADPH + H+ (R03293, EC 1.5.1.2). Catalysed by pyrroline-5-carboxylate reductase: proC.
alpha-D-Ribose 1-phosphate <=> D-Ribose 5-phosphate (R01057, EC 5.4.2.2). Catalysed by phosphoglucomutase: LGH82_10390.
UMP <=> UTP. UTP + H2O <=> UMP + Diphosphate (R00662, EC 3.6.1.9). Catalysed by nucleoside triphosphate diphosphatase: mazG.
UMP <=> Uridine. UMP + H2O <=> Uridine + Orthophosphate (R00963, EC 3.1.3.5). Catalysed by 5'/3'-nucleotidase: surE.
UMP <=> Uracil. UMP + Diphosphate <=> Uracil + 5-Phospho-alpha-D-ribose 1-diphosphate (R00966, EC 2.4.2.9). Catalysed by uracil phosphoribosyltransferase: upp (LGH82_25240).
Thiamin diphosphate <=> Thiamin monophosphate. Thiamin diphosphate + H2O <=> Thiamin monophosphate + Orthophosphate (R00615, EC 3.6.1.-). Catalysed by ribosome biogenesis GTPase / thiamine phosphate phosphatase: rsgA.
Inositol 1-phosphate <=> myo-Inositol. Inositol 1-phosphate + H2O <=> myo-Inositol + Orthophosphate (R01185, EC 3.1.3.25). Catalysed by myo-inositol-1(or 4)-monophosphatase: LGH82_08640.
myo-Inositol <=> 2,4,6/3,5-Pentahydroxycyclohexanone. myo-Inositol + NAD+ <=> 2,4,6/3,5-Pentahydroxycyclohexanone + NADH + H+ (R01183, EC 1.1.1.18). Catalysed by myo-inositol 2-dehydrogenase / D-chiro-inositol 1-dehydrogenase: iolG (LGH82_17070).
2,4,6/3,5-Pentahydroxycyclohexanone <=> 3D-3,5/4-Trihydroxycyclohexane-1,2-dione. 2,4,6/3,5-Pentahydroxycyclohexanone <=> 3D-3,5/4-Trihydroxycyclohexane-1,2-dione + H2O (R02782, EC 4.2.1.44). Catalysed by inosose dehydratase: iolE (LGH82_17105).
Menaquinone <=> Menaquinol. Menaquinone + H+ + NADH <=> Menaquinol + NAD+ (R02964, EC 1.6.5.2). Catalysed by NAD(P)H dehydrogenase (quinone): wrbA (LGH82_06890).
4-Hydroxybenzoate <=> 3,4-Dihydroxybenzoate. 4-Hydroxybenzoate + Oxygen + NADPH + H+ <=> 3,4-Dihydroxybenzoate + NADP+ + H2O (R01298, EC 1.14.13.2). Catalysed by p-hydroxybenzoate 3-monooxygenase: pobA (LGH82_14815).
2-Polyprenyl-6-methoxyphenol <=> 2-Polyprenyl-6-methoxy-1,4-benzoquinone. 2-Polyprenyl-6-methoxyphenol + Oxygen <=> 2-Polyprenyl-6-methoxy-1,4-benzoquinone + H2O (R08773, EC 1.14.13.-). Catalysed by 2-octaprenyl-6-methoxyphenol hydroxylase: LGH82_04305.
2-Polyprenyl-6-methoxy-1,4-benzoquinone <=> 2-Polyprenyl-3-methyl-6-methoxy-1,4-benzoquinone. 2-Polyprenyl-6-methoxy-1,4-benzoquinone + S-Adenosyl-L-methionine <=> 2-Polyprenyl-3-methyl-6-methoxy-1,4-benzoquinone + S-Adenosyl-L-homocysteine (R08774). Catalysed by demethylmenaquinone methyltransferase / 2-methoxy-6-polyprenyl-1,4-benzoquinol methylase: ubiE.
Links Ubiquinol and Ubiquinone. 2 Ubiquinol + Oxygen + 8 H+ <=> 2 Ubiquinone + 2 H2O + 8 H+ (R11335, EC 7.1.1.3). Catalysed by cytochrome o ubiquinol oxidase subunit II: cyoA (LGH82_23485); cytochrome o ubiquinol oxidase subunit I: cyoB (LGH82_23480).
UDP-N-acetylmuramoyl-L-alanyl-D-glutamyl-6-carboxy-L-lysyl-D-alanyl-D-alanine <=> Undecaprenyl-diphospho-N-acetylmuramoyl-L-alanyl-D-glutamyl-meso-2,6-diaminopimeloyl-D-alanyl-D-alanine. UDP-N-acetylmuramoyl-L-alanyl-D-glutamyl-6-carboxy-L-lysyl-D-alanyl-D-alanine + di-trans,poly-cis-Undecaprenyl phosphate <=> UMP + Undecaprenyl-diphospho-N-acetylmuramoyl-L-alanyl-D-glutamyl-meso-2,6-diaminopimeloyl-D-alanyl-D-alanine (R05630, EC 2.7.8.13). Catalysed by phospho-N-acetylmuramoyl-pentapeptide-transferase: mraY (LGH82_32425).
Undecaprenyl-diphospho-N-acetylmuramoyl-L-alanyl-D-glutamyl-meso-2,6-diaminopimeloyl-D-alanyl-D-alanine <=> Undecaprenyl-diphospho-N-acetylmuramoyl-(N-acetylglucosamine)-L-alanyl-D-glutamyl-meso-2,6-diaminopimeloyl-D-alanyl-D-alanine. Undecaprenyl-diphospho-N-acetylmuramoyl-L-alanyl-D-glutamyl-meso-2,6-diaminopimeloyl-D-alanyl-D-alanine + UDP-N-acetyl-alpha-D-glucosamine <=> Undecaprenyl-diphospho-N-acetylmuramoyl-(N-acetylglucosamine)-L-alanyl-D-glutamyl-meso-2,6-diaminopimeloyl-D-alanyl-D-alanine + UDP (R05032, EC 2.4.1.227). Catalysed by UDP-N-acetylglucosamine--N-acetylmuramyl-(pentapeptide) pyrophosphoryl-undecaprenol N-acetylglucosamine transferase: murG (LGH82_32440).
UDP-glucose <=> D-Glucose 1-phosphate. UDP-glucose + H2O <=> UMP + D-Glucose 1-phosphate (R00287, EC 3.6.1.9). Catalysed by nucleoside triphosphate diphosphatase: mazG.
